A KEGG organism pathway
Organism: Stenotrophomonas muris (Prokaryotes > Bacteria > other Gammaproteobacteria > Stenotrophomonas)
Projected from a reference pathway through KEGG orthologs, so not all of it need apply to this organism.
Only part of this genome's gene assignments is listed here. (part 2 of 2)

[Further reactions]
LL-2,6-Diaminoheptanedioate <=> meso-2,6-Diaminoheptanedioate (R02735, EC 5.1.1.7). Catalysed by diaminopimelate epimerase: dapF (ACUVWM_18030).
D-Xylulose <=> D-Xylulose 5-phosphate. ATP + D-Xylulose <=> ADP + D-Xylulose 5-phosphate (R01639, EC 2.7.1.17). Catalysed by xylulokinase: xylB (ACUVWM_10775).
2,3,4,5-Tetrahydrodipicolinate <=> N-Succinyl-2-L-amino-6-oxoheptanedioate. Succinyl-CoA + 2,3,4,5-Tetrahydrodipicolinate + H2O <=> CoA + N-Succinyl-2-L-amino-6-oxoheptanedioate (R04365, EC 2.3.1.117). Catalysed by 2,3,4,5-tetrahydropyridine-2,6-dicarboxylate N-succinyltransferase: dapD (ACUVWM_06865).
N-Succinyl-LL-2,6-diaminoheptanedioate <=> LL-2,6-Diaminoheptanedioate. N-Succinyl-LL-2,6-diaminoheptanedioate + H2O <=> Succinate + LL-2,6-Diaminoheptanedioate (R02734, EC 3.5.1.18). Catalysed by succinyl-diaminopimelate desuccinylase: dapE (ACUVWM_06880).
L-Aspartate 4-semialdehyde <=> L-Homoserine. L-Homoserine + NAD+ <=> L-Aspartate 4-semialdehyde + NADH + H+ (R01773, EC 1.1.1.3). Catalysed by bifunctional aspartokinase / homoserine dehydrogenase 1: thrA.
L-Aspartate 4-semialdehyde <=> L-Homoserine. L-Homoserine + NADP+ <=> L-Aspartate 4-semialdehyde + NADPH + H+ (R01775, EC 1.1.1.3). Catalysed by bifunctional aspartokinase / homoserine dehydrogenase 1: thrA.
L-Homoserine <=> O-Succinyl-L-homoserine. Succinyl-CoA + L-Homoserine <=> CoA + O-Succinyl-L-homoserine (R01777, EC 2.3.1.46). Catalysed by homoserine O-acetyltransferase/O-succinyltransferase: metX (ACUVWM_13930), metX (ACUVWM_15745).
Nicotinate D-ribonucleotide <=> Deamino-NAD+. ATP + Nicotinate D-ribonucleotide <=> Diphosphate + Deamino-NAD+ (R03005, EC 2.7.7.18). Catalysed by nicotinate-nucleotide adenylyltransferase: nadD (ACUVWM_15045).
4-Methyl-2-oxopentanoate + Thiamin diphosphate <=> 3-Methyl-1-hydroxybutyl-ThPP + CO2 (R07601, EC 1.2.4.4). Catalysed by 2-oxoisovalerate dehydrogenase E1 component subunit alpha: pdhA (ACUVWM_19670).
3-Methyl-1-hydroxybutyl-ThPP + Enzyme N6-(lipoyl)lysine <=> [Dihydrolipoyllysine-residue (2-methylpropanoyl)transferase] S-(3-methylbutanoyl)dihydrolipoyllysine + Thiamin diphosphate (R07602, EC 1.2.4.4). Catalysed by 2-oxoisovalerate dehydrogenase E1 component subunit alpha: pdhA.
Enzyme N6-(dihydrolipoyl)lysine <=> Enzyme N6-(lipoyl)lysine. Enzyme N6-(dihydrolipoyl)lysine + NAD+ <=> Enzyme N6-(lipoyl)lysine + NADH + H+ (R07618, EC 1.8.1.4). Catalysed by dihydrolipoyl dehydrogenase: lpdA.
2-C-Methyl-D-erythritol 2,4-cyclodiphosphate <=> 1-Hydroxy-2-methyl-2-butenyl 4-diphosphate. 2-C-Methyl-D-erythritol 2,4-cyclodiphosphate + 2 Reduced ferredoxin <=> 1-Hydroxy-2-methyl-2-butenyl 4-diphosphate + H2O + 2 Oxidized ferredoxin (R08689, EC 1.17.7.1). Catalysed by (E)-4-hydroxy-3-methylbut-2-enyl-diphosphate synthase: ispG (ACUVWM_08090).
2-C-Methyl-D-erythritol 2,4-cyclodiphosphate <=> 1-Hydroxy-2-methyl-2-butenyl 4-diphosphate. 1-Hydroxy-2-methyl-2-butenyl 4-diphosphate + H2O + Oxidized flavodoxin <=> 2-C-Methyl-D-erythritol 2,4-cyclodiphosphate + Reduced flavodoxin (R10859, EC 1.17.7.3). Catalysed by (E)-4-hydroxy-3-methylbut-2-enyl-diphosphate synthase: ispG.
Pyruvate <=> L-Alanine. L-Alanine + 2-Oxoglutarate <=> Pyruvate + L-Glutamate (R00258, EC 2.6.1.2). Catalysed by alanine-synthesizing transaminase: ACUVWM_17475.
N-Acetyl-L-glutamate 5-phosphate <=> N-Acetyl-L-glutamate 5-semialdehyde. N-Acetyl-L-glutamate 5-semialdehyde + Orthophosphate + NADP+ <=> N-Acetyl-L-glutamate 5-phosphate + NADPH + H+ (R03443, EC 1.2.1.38). Catalysed by N-acetyl-gamma-glutamyl-phosphate reductase: argC (ACUVWM_14020).
N-Acetyl-L-citrulline <=> L-Citrulline. N-Acetyl-L-citrulline + H2O <=> Acetate + L-Citrulline (R09107, EC 3.5.1.16). Catalysed by acetylornithine deacetylase: ACUVWM_14035.
N-(L-Arginino)succinate <=> L-Arginine + Fumarate. N-(L-Arginino)succinate <=> Fumarate + L-Arginine (R01086, EC 4.3.2.1). Catalysed by argininosuccinate lyase: argH (ACUVWM_14015).
Pantetheine 4'-phosphate <=> Dephospho-CoA. ATP + Pantetheine 4'-phosphate <=> Diphosphate + Dephospho-CoA (R03035, EC 2.7.7.3). Catalysed by pantetheine-phosphate adenylyltransferase: coaD (ACUVWM_08220).
Phosphoenolpyruvate + D-Erythrose 4-phosphate <=> 2-Dehydro-3-deoxy-D-arabino-heptonate 7-phosphate. Phosphoenolpyruvate + D-Erythrose 4-phosphate + H2O <=> 2-Dehydro-3-deoxy-D-arabino-heptonate 7-phosphate + Orthophosphate (R01826, EC 2.5.1.54). Catalysed by 3-deoxy-7-phosphoheptulonate synthase: ACUVWM_04130.
2-Dehydro-3-deoxy-D-arabino-heptonate 7-phosphate <=> 3-Dehydroquinate. 2-Dehydro-3-deoxy-D-arabino-heptonate 7-phosphate <=> 3-Dehydroquinate + Orthophosphate (R03083, EC 4.2.3.4). Catalysed by 3-dehydroquinate synthase: aroB (ACUVWM_15675).
3-Dehydroquinate <=> 3-Dehydroshikimate. 3-Dehydroquinate <=> 3-Dehydroshikimate + H2O (R03084, EC 4.2.1.10). Catalysed by 3-dehydroquinate dehydratase II: aroQ (ACUVWM_19185).
Acetate <=> Acetyl-CoA. ATP + Acetate + CoA <=> AMP + Diphosphate + Acetyl-CoA (R00235, EC 6.2.1.1). Catalysed by acetyl-CoA synthetase: acs (ACUVWM_20915).
10-Formyltetrahydrofolate <=> 5,10-Methenyltetrahydrofolate. 5,10-Methenyltetrahydrofolate + H2O <=> 10-Formyltetrahydrofolate + H+ (R01655, EC 3.5.4.9). Catalysed by methylenetetrahydrofolate dehydrogenase (NADP+) / methenyltetrahydrofolate cyclohydrolase: folD (ACUVWM_08870).
5,10-Methenyltetrahydrofolate <=> 5,10-Methylenetetrahydrofolate. 5,10-Methylenetetrahydrofolate + NADP+ <=> 5,10-Methenyltetrahydrofolate + NADPH (R01220, EC 1.5.1.5). Catalysed by methylenetetrahydrofolate dehydrogenase (NADP+) / methenyltetrahydrofolate cyclohydrolase: folD.
IMP <=> Inosine. IMP + H2O <=> Inosine + Orthophosphate (R01126, EC 3.1.3.5). Catalysed by 5'/3'-nucleotidase: surE (ACUVWM_07780).
AMP <=> Adenosine. AMP + H2O <=> Adenosine + Orthophosphate (R00183, EC 3.1.3.5). Catalysed by 5'/3'-nucleotidase: surE.
Hypoxanthine <=> Xanthine. Hypoxanthine + NAD+ + H2O <=> Xanthine + NADH + H+ (R01768, EC 1.17.1.4). Catalysed by xanthine dehydrogenase YagR molybdenum-binding subunit: paoC (ACUVWM_10495); xanthine dehydrogenase YagT iron-sulfur-binding subunit: paoA (ACUVWM_10505).
Xanthine <=> Urate. Xanthine + NAD+ + H2O <=> Urate + NADH + H+ (R02103, EC 1.17.1.4). Catalysed by xanthine dehydrogenase YagR molybdenum-binding subunit: paoC; xanthine dehydrogenase YagT iron-sulfur-binding subunit: paoA.
L-Glutamine <=> Carbamoyl phosphate. 2 ATP + L-Glutamine + HCO3- + H2O <=> 2 ADP + Orthophosphate + L-Glutamate + Carbamoyl phosphate (R00575, EC 6.3.5.5). Catalysed by carbamoyl-phosphate synthase large subunit: carB (ACUVWM_09580); carbamoyl-phosphate synthase small subunit: carA (ACUVWM_09575).
Orotate + 5-Phospho-alpha-D-ribose 1-diphosphate <=> Orotidine 5'-phosphate. Orotidine 5'-phosphate + Diphosphate <=> Orotate + 5-Phospho-alpha-D-ribose 1-diphosphate (R01870, EC 2.4.2.10). Catalysed by orotate phosphoribosyltransferase: pyrE (ACUVWM_01685).
Orotidine 5'-phosphate <=> UMP. Orotidine 5'-phosphate <=> UMP + CO2 (R00965, EC 4.1.1.23). Catalysed by orotidine-5'-phosphate decarboxylase: pyrF (ACUVWM_00355).
Isocitrate <=> Glyoxylate. Isocitrate <=> Succinate + Glyoxylate (R00479, EC 4.1.3.1). Catalysed by isocitrate/methylisocitrate lyase: aceA.
7,8-Dihydroneopterin 3'-triphosphate <=> 6-Pyruvoyltetrahydropterin. 7,8-Dihydroneopterin 3'-triphosphate <=> 6-Pyruvoyltetrahydropterin + Triphosphate (R04286, EC 4.2.3.12). Catalysed by 6-pyruvoyltetrahydropterin/6-carboxytetrahydropterin synthase: queD.
Chorismate <=> Anthranilate. Chorismate + Ammonia <=> Anthranilate + Pyruvate + H2O (R00985, EC 4.1.3.27). Catalysed by anthranilate synthase component I: trpE (ACUVWM_19555).
Chorismate <=> Anthranilate. Chorismate + L-Glutamine <=> Anthranilate + Pyruvate + L-Glutamate (R00986, EC 4.1.3.27). Catalysed by anthranilate synthase component I: trpE.
N-Acetylornithine <=> L-Ornithine. N-Acetylornithine + H2O <=> Acetate + L-Ornithine (R00669, EC 3.5.1.16). Catalysed by acetylornithine deacetylase: ACUVWM_14035.
L-Arginine <=> L-Ornithine + Urea. L-Arginine + H2O <=> L-Ornithine + Urea (R00551, EC 3.5.3.1). Catalysed by arginase: rocF (ACUVWM_01400).
Homogentisate <=> 4-Maleylacetoacetate. Homogentisate + Oxygen <=> 4-Maleylacetoacetate (R02519, EC 1.13.11.5). Catalysed by homogentisate 1,2-dioxygenase: hmgA (ACUVWM_19635).
4-Maleylacetoacetate <=> 4-Fumarylacetoacetate (R03181, EC 5.2.1.2). Catalysed by maleylacetoacetate isomerase: maiA (ACUVWM_02670).
GTP <=> (8S)-3',8-Cyclo-7,8-dihydroguanosine 5'-triphosphate. GTP + S-Adenosyl-L-methionine + Reduced acceptor <=> (8S)-3',8-Cyclo-7,8-dihydroguanosine 5'-triphosphate + 5'-Deoxyadenosine + L-Methionine + Acceptor (R09394, EC 4.1.99.22). Catalysed by GTP 3',8-cyclase: moaA (ACUVWM_11805).
8-Amino-7-(carboxyamino)nonanoate <=> Dethiobiotin. 8-Amino-7-(carboxyamino)nonanoate + ATP <=> Dethiobiotin + ADP + Orthophosphate (R12934, EC 6.3.3.3). Catalysed by dethiobiotin synthetase: bioD.
dTDP-glucose <=> dTDP-4-oxo-6-deoxy-D-glucose. dTDP-glucose <=> dTDP-4-oxo-6-deoxy-D-glucose + H2O (R06513, EC 4.2.1.46). Catalysed by dTDP-glucose 4,6-dehydratase: rfbB (ACUVWM_02785).
GDP <=> GTP. ATP + GDP <=> ADP + GTP (R00330, EC 2.7.4.6). Catalysed by nucleoside-diphosphate kinase: ndk.
3-Deoxy-D-manno-octulosonate <=> CMP-3-deoxy-D-manno-octulosonate. CTP + 3-Deoxy-D-manno-octulosonate <=> Diphosphate + CMP-3-deoxy-D-manno-octulosonate (R03351, EC 2.7.7.38). Catalysed by 3-deoxy-manno-octulosonate cytidylyltransferase (CMP-KDO synthetase): kdsB (ACUVWM_07485).
6-Phospho-D-gluconate <=> 2-Dehydro-3-deoxy-6-phospho-D-gluconate. 6-Phospho-D-gluconate <=> 2-Dehydro-3-deoxy-6-phospho-D-gluconate + H2O (R02036, EC 4.2.1.12). Catalysed by phosphogluconate dehydratase: edd (ACUVWM_08110).
L-Glutamate <=> L-Glutamyl 5-phosphate. ATP + L-Glutamate <=> ADP + L-Glutamyl 5-phosphate (R00239, EC 2.7.2.11). Catalysed by glutamate 5-kinase: proB (ACUVWM_14005).
(R)-2-Methylmalate <=> 2-Methylmaleate. (R)-2-Methylmalate <=> 2-Methylmaleate + H2O (R03896, EC 4.2.1.35). Catalysed by 3-isopropylmalate/(R)-2-methylmalate dehydratase small subunit: leuD.
2-Methylmaleate <=> D-erythro-3-Methylmalate. 2-Methylmaleate + H2O <=> D-erythro-3-Methylmalate (R03898, EC 4.2.1.35). Catalysed by 3-isopropylmalate/(R)-2-methylmalate dehydratase small subunit: leuD.
D-erythro-3-Methylmalate <=> 2-Oxobutanoate. 2-Oxobutanoate + CO2 + NADH + H+ <=> D-erythro-3-Methylmalate + NAD+ (R00994, EC 1.1.1.85). Catalysed by 3-isopropylmalate dehydrogenase: leuB.
sn-Glycerol 3-phosphate <=> 1-Acyl-sn-glycerol 3-phosphate. sn-Glycerol 3-phosphate + Acyl-CoA <=> 1-Acyl-sn-glycerol 3-phosphate + CoA (R00851, EC 2.3.1.15). Catalysed by glycerol-3-phosphate O-acyltransferase: plsB (ACUVWM_00370).
GMP <=> Guanosine. GMP + H2O <=> Guanosine + Orthophosphate (R01227, EC 3.1.3.5). Catalysed by 5'/3'-nucleotidase: surE.
3-Phosphonooxypyruvate <=> O-Phospho-L-serine. O-Phospho-L-serine + 2-Oxoglutarate <=> 3-Phosphonooxypyruvate + L-Glutamate (R04173, EC 2.6.1.52). Catalysed by phosphoserine aminotransferase: serC.
Chorismate <=> Prephenate (R01715, EC 5.4.99.5). Catalysed by chorismate mutase / prephenate dehydratase: pheA (ACUVWM_13070).
Prephenate <=> Phenylpyruvate. Prephenate <=> Phenylpyruvate + H2O + CO2 (R01373, EC 4.2.1.51). Catalysed by chorismate mutase / prephenate dehydratase: pheA.
Phosphatidylserine <=> Phosphatidylethanolamine. Phosphatidylserine <=> Phosphatidylethanolamine + CO2 (R02055, EC 4.1.1.65). Catalysed by phosphatidylserine decarboxylase: asd (ACUVWM_14680).
L-Arogenate <=> L-Phenylalanine. L-Arogenate <=> L-Phenylalanine + H2O + CO2 (R00691, EC 4.2.1.51). Catalysed by chorismate mutase / prephenate dehydratase: pheA.
gamma-L-Glutamyl-L-cysteine <=> Glutathione. ATP + gamma-L-Glutamyl-L-cysteine + Glycine <=> ADP + Orthophosphate + Glutathione (R00497, EC 6.3.2.3). Catalysed by glutathione synthase: gshB (ACUVWM_15930).
Choline <=> Betaine aldehyde. Choline + Acceptor <=> Betaine aldehyde + Reduced acceptor (R01025, EC 1.1.99.1). Catalysed by choline dehydrogenase: betA (ACUVWM_09665).
Ubiquinone + NADH + H+ => Ubiquinol + NAD+. Ubiquinone + NADH + H+ + 4 H+ <=> Ubiquinol + NAD+ + 4 H+ (R11945, EC 7.1.1.2). Catalysed by NADH-quinone oxidoreductase subunit E: nuoE (ACUVWM_14520); NADH-quinone oxidoreductase subunit F: nuoF (ACUVWM_14515); NADH-quinone oxidoreductase subunit H: nuoH (ACUVWM_14505); NADH-quinone oxidoreductase subunit I: nuoI (ACUVWM_14500); NADH-quinone oxidoreductase subunit K: nuoK (ACUVWM_14490); NADH-quinone oxidoreductase subunit L: nuoL (ACUVWM_14485); NADH-quinone oxidoreductase subunit N: nuoN (ACUVWM_14475).
2-Oxoadipate <=> Glutaryl-CoA. 2-Oxoadipate + CoA + NAD+ <=> Glutaryl-CoA + CO2 + NADH + H+ (R01933, EC 1.2.1.-). Catalysed by dihydrolipoyl dehydrogenase: lpdA; 2-oxoglutarate dehydrogenase E2 component (dihydrolipoamide succinyltransferase): sucB (ACUVWM_13555).
Pantetheine 4'-phosphate <=> Dephospho-CoA. Dephospho-CoA + H2O <=> Pantetheine 4'-phosphate + AMP (R03036, EC 3.6.1.9). Catalysed by nucleoside triphosphate diphosphatase: mazG (ACUVWM_15870).
L-Glutamate <=> L-Glutamine. L-Glutamine + H2O <=> L-Glutamate + Ammonia (R00256, EC 6.3.5.5). Catalysed by carbamoyl-phosphate synthase large subunit: carB; carbamoyl-phosphate synthase small subunit: carA.
2-Oxoglutarate <=> L-Glutamate. 2 L-Glutamate + NADP+ <=> L-Glutamine + 2-Oxoglutarate + NADPH + H+ (R00114, EC 1.4.1.13). Catalysed by glutamate synthase (NADPH) large chain: gltB.
L-Glutamate <=> (S)-1-Pyrroline-5-carboxylate. (S)-1-Pyrroline-5-carboxylate + NAD+ + 2 H2O <=> L-Glutamate + NADH + H+ (R00707, EC 1.2.1.88). Catalysed by RHH-type transcriptional regulator, proline utilization regulon repressor / proline dehydrogenase / delta 1-pyrroline-5-carboxylate dehydrogenase: putA.
L-erythro-4-Hydroxyglutamate <=> L-1-Pyrroline-3-hydroxy-5-carboxylate. L-1-Pyrroline-3-hydroxy-5-carboxylate + NAD+ + 2 H2O <=> L-erythro-4-Hydroxyglutamate + NADH + H+ (R04444, EC 1.2.1.88). Catalysed by RHH-type transcriptional regulator, proline utilization regulon repressor / proline dehydrogenase / delta 1-pyrroline-5-carboxylate dehydrogenase: putA.
L-erythro-4-Hydroxyglutamate <=> L-1-Pyrroline-3-hydroxy-5-carboxylate. L-1-Pyrroline-3-hydroxy-5-carboxylate + NADP+ + 2 H2O <=> L-erythro-4-Hydroxyglutamate + NADPH + H+ (R04445, EC 1.2.1.88). Catalysed by RHH-type transcriptional regulator, proline utilization regulon repressor / proline dehydrogenase / delta 1-pyrroline-5-carboxylate dehydrogenase: putA.
L-erythro-4-Hydroxyglutamate <=> L-4-Hydroxyglutamate semialdehyde. L-erythro-4-Hydroxyglutamate + NADH + H+ <=> L-4-Hydroxyglutamate semialdehyde + NAD+ + H2O (R05051, EC 1.2.1.88). Catalysed by RHH-type transcriptional regulator, proline utilization regulon repressor / proline dehydrogenase / delta 1-pyrroline-5-carboxylate dehydrogenase: putA.
Glycine <=> L-2-Amino-3-oxobutanoic acid. Acetyl-CoA + Glycine <=> CoA + L-2-Amino-3-oxobutanoic acid (R00371, EC 2.3.1.29). Catalysed by glycine C-acetyltransferase: kbl (ACUVWM_04230).
Acetate <=> Acetyl adenylate. ATP + Acetate <=> Diphosphate + Acetyl adenylate (R00316, EC 6.2.1.1). Catalysed by acetyl-CoA synthetase: acs.
Acetyl adenylate <=> Acetyl-CoA. Acetyl adenylate + CoA <=> AMP + Acetyl-CoA (R00236, EC 6.2.1.1). Catalysed by acetyl-CoA synthetase: acs.
Pyruvate <=> Acetyl-CoA. Pyruvate + CoA + NAD+ <=> Acetyl-CoA + CO2 + NADH + H+ (R00209, EC 1.2.1.104). Catalysed by pyruvate dehydrogenase E1 component: aceE (ACUVWM_02100), aceE (ACUVWM_07900); dihydrolipoyl dehydrogenase: lpdA; pyruvate dehydrogenase E2 component (dihydrolipoyllysine-residue acetyltransferase): aceF (ACUVWM_18245).
Pyruvate <=> (R)-Lactate. (R)-Lactate + NAD+ <=> Pyruvate + NADH + H+ (R00704, EC 1.1.1.28). Catalysed by D-lactate dehydrogenase (quinone): dld (ACUVWM_12365).
Pyruvate <=> (R)-Lactate. (R)-Lactate + Quinone <=> Pyruvate + Hydroquinone (R11591, EC 1.1.5.12). Catalysed by D-lactate dehydrogenase (quinone): dld.
Phosphoenolpyruvate <=> Pyruvate. Nucleoside triphosphate + Pyruvate <=> NDP + Phosphoenolpyruvate (R02320, EC 2.7.1.40). Catalysed by pyruvate kinase: pyk.
2-Oxoglutarate <=> Succinyl-CoA. 2-Oxoglutarate + CoA + NAD+ <=> Succinyl-CoA + CO2 + NADH + H+ (R08549, EC 1.2.1.105). Catalysed by dihydrolipoyl dehydrogenase: lpdA; 2-oxoglutarate dehydrogenase E2 component (dihydrolipoamide succinyltransferase): sucB.
(S)-3-Hydroxyisobutyrate <=> (S)-Methylmalonate semialdehyde. (S)-3-Hydroxyisobutyrate + NAD+ <=> (S)-Methylmalonate semialdehyde + NADH + H+ (R05066, EC 1.1.1.31). Catalysed by 3-hydroxyisobutyrate dehydrogenase: mmsB (ACUVWM_01180).
Itaconate <=> Itaconyl-CoA. ATP + Itaconate + CoA <=> ADP + Orthophosphate + Itaconyl-CoA (R02404, EC 6.2.1.5). Catalysed by succinyl-CoA synthetase alpha subunit: sucD; succinyl-CoA synthetase beta subunit: sucC.
GTP <=> GMP. GTP + H2O <=> GMP + Diphosphate (R00426, EC 3.6.1.9). Catalysed by nucleoside triphosphate diphosphatase: mazG.
GDP <=> GTP. GTP + Pyruvate <=> GDP + Phosphoenolpyruvate (R00430, EC 2.7.1.40). Catalysed by pyruvate kinase: pyk.
Xanthosine 5'-phosphate <=> Xanthosine. Xanthosine 5'-phosphate + H2O <=> Xanthosine + Orthophosphate (R02719, EC 3.1.3.5). Catalysed by 5'/3'-nucleotidase: surE.
Deoxyguanosine <=> dGMP. dGMP + H2O <=> Deoxyguanosine + Orthophosphate (R01968, EC 3.1.3.5). Catalysed by 5'/3'-nucleotidase: surE.
Tetrahydrofolate <=> 10-Formyltetrahydrofolate. 10-Formyltetrahydrofolate + H2O <=> Formate + Tetrahydrofolate (R00944, EC 3.5.1.10). Catalysed by formyltetrahydrofolate deformylase: purU (ACUVWM_01125).
Tetrahydrofolate <=> 10-Formyltetrahydrofolate. L-Methionyl-tRNA + 10-Formyltetrahydrofolate <=> Tetrahydrofolate + N-Formylmethionyl-tRNA (R03940, EC 2.1.2.9). Catalysed by methionyl-tRNA formyltransferase: fmt (ACUVWM_18900).
ATP <=> AMP. ATP + H2O <=> AMP + Diphosphate (R00087, EC 3.6.1.9). Catalysed by nucleoside triphosphate diphosphatase: mazG.
dATP <=> dADP. dATP + Pyruvate <=> dADP + Phosphoenolpyruvate (R01138, EC 2.7.1.40). Catalysed by pyruvate kinase: pyk.
dAMP <=> Deoxyadenosine. dAMP + H2O <=> Deoxyadenosine + Orthophosphate (R02088, EC 3.1.3.5). Catalysed by 5'/3'-nucleotidase: surE.
3-Methyl-2-oxobutanoic acid <=> L-Valine. L-Valine + Pyruvate <=> 3-Methyl-2-oxobutanoic acid + L-Alanine (R01215, EC 2.6.1.66). Catalysed by alanine-synthesizing transaminase: ACUVWM_17475.
3-Methyl-2-oxobutanoic acid <=> [Dihydrolipoyllysine-residue (2-methylpropanoyl)transferase] S-(2-methylpropanoyl)dihydrolipoyllysine. 3-Methyl-2-oxobutanoic acid + Enzyme N6-(lipoyl)lysine <=> [Dihydrolipoyllysine-residue (2-methylpropanoyl)transferase] S-(2-methylpropanoyl)dihydrolipoyllysine + CO2 (R01701, EC 1.2.4.4). Catalysed by 2-oxoisovalerate dehydrogenase E1 component subunit alpha: pdhA.
2-Oxobutanoate <=> 2-(alpha-Hydroxypropyl)thiamine diphosphate. 2-Oxobutanoate + Thiamin diphosphate <=> 2-(alpha-Hydroxypropyl)thiamine diphosphate + CO2 (R10996, EC 1.2.4.4). Catalysed by 2-oxoisovalerate dehydrogenase E1 component subunit alpha: pdhA.
2-(alpha-Hydroxypropyl)thiamine diphosphate <=> Enzyme N6-(S-propyldihydrolipoyl)lysine. 2-(alpha-Hydroxypropyl)thiamine diphosphate + Enzyme N6-(lipoyl)lysine <=> Enzyme N6-(S-propyldihydrolipoyl)lysine + Thiamin diphosphate (R10997, EC 1.2.4.4). Catalysed by 2-oxoisovalerate dehydrogenase E1 component subunit alpha: pdhA.
(S)-3-Methyl-2-oxopentanoic acid <=> [Dihydrolipoyllysine-residue (2-methylpropanoyl)transferase] S-(2-methylbutanoyl)dihydrolipoyllysine. (S)-3-Methyl-2-oxopentanoic acid + Enzyme N6-(lipoyl)lysine <=> [Dihydrolipoyllysine-residue (2-methylpropanoyl)transferase] S-(2-methylbutanoyl)dihydrolipoyllysine + CO2 (R04225, EC 1.2.4.4). Catalysed by 2-oxoisovalerate dehydrogenase E1 component subunit alpha: pdhA.
CTP <=> CMP. CTP + H2O <=> CMP + Diphosphate (R00515, EC 3.6.1.9). Catalysed by nucleoside triphosphate diphosphatase: mazG.
CMP <=> Cytidine. CMP + H2O <=> Cytidine + Orthophosphate (R00511, EC 3.1.3.5). Catalysed by 5'/3'-nucleotidase: surE.
CDP <=> CMP. ATP + CMP <=> ADP + CDP (R00512, EC 2.7.4.25). Catalysed by CMP/dCMP kinase: cmk (ACUVWM_08770).
dCTP <=> dUTP. dCTP + H2O <=> dUTP + Ammonia (R02325, EC 3.5.4.13). Catalysed by dCTP deaminase: dcd (ACUVWM_14775).
dUDP <=> dUMP. ATP + dUMP <=> ADP + dUDP (R02098, EC 2.7.4.9). Catalysed by dTMP kinase: tmk.
Chitobiose <=> N-Acetyl-D-glucosamine. Chitobiose + H2O <=> 2 N-Acetyl-D-glucosamine (R00022, EC 3.2.1.52). Catalysed by beta-N-acetylhexosaminidase: nagZ (ACUVWM_15330).
Uroporphyrinogen I <=> Coproporphyrinogen I. Uroporphyrinogen I <=> Coproporphyrinogen I + 4 CO2 (R04972, EC 4.1.1.37). Catalysed by uroporphyrinogen decarboxylase: hemE.
Heme <=> Heme O. Heme + H2O + trans,trans-Farnesyl diphosphate <=> Heme O + Diphosphate (R07411, EC 2.5.1.141). Catalysed by heme o synthase: cyoE (ACUVWM_01870).
UMP <=> UTP. UTP + H2O <=> UMP + Diphosphate (R00662, EC 3.6.1.9). Catalysed by nucleoside triphosphate diphosphatase: mazG.
UMP <=> Uridine. UMP + H2O <=> Uridine + Orthophosphate (R00963, EC 3.1.3.5). Catalysed by 5'/3'-nucleotidase: surE.
UMP <=> Uracil. UMP + Diphosphate <=> Uracil + 5-Phospho-alpha-D-ribose 1-diphosphate (R00966, EC 2.4.2.9). Catalysed by uracil phosphoribosyltransferase: upp (ACUVWM_08260).
Menaquinone <=> Menaquinol. Menaquinone + H+ + NADH <=> Menaquinol + NAD+ (R02964, EC 1.6.5.2). Catalysed by NAD(P)H dehydrogenase (quinone): wrbA (ACUVWM_03785).
2-Polyprenyl-6-methoxyphenol <=> 2-Polyprenyl-6-methoxy-1,4-benzoquinone. 2-Polyprenyl-6-methoxyphenol + Oxygen <=> 2-Polyprenyl-6-methoxy-1,4-benzoquinone + H2O (R08773, EC 1.14.13.-). Catalysed by 2-octaprenyl-6-methoxyphenol hydroxylase: ubiH.
Links Ubiquinol and Ubiquinone. 2 Ubiquinol + Oxygen + 8 H+ <=> 2 Ubiquinone + 2 H2O + 8 H+ (R11335, EC 7.1.1.3). Catalysed by cytochrome o ubiquinol oxidase subunit I: cyoB (ACUVWM_06165), cyoB (ACUVWM_19945).
UDP-glucose <=> D-Glucose 1-phosphate. UDP-glucose + H2O <=> UMP + D-Glucose 1-phosphate (R00287, EC 3.6.1.9). Catalysed by nucleoside triphosphate diphosphatase: mazG.
Nicotinate D-ribonucleotide <=> Nicotinate. Nicotinate D-ribonucleotide + Diphosphate + ADP + Orthophosphate <=> Nicotinate + 5-Phospho-alpha-D-ribose 1-diphosphate + ATP + H2O + H+ (R01724, EC 6.3.4.21). Catalysed by nicotinate phosphoribosyltransferase: pncB (ACUVWM_03025).
Nicotinate <=> Nicotinamide. Nicotinamide + H2O <=> Nicotinate + Ammonia (R01268, EC 3.5.1.19). Catalysed by nicotinamidase/pyrazinamidase: pncA (ACUVWM_01130).
Nicotinate D-ribonucleotide <=> Deamino-NAD+. Deamino-NAD+ + H2O <=> AMP + Nicotinate D-ribonucleotide (R03004, EC 3.6.1.22, 3.6.1.9). Catalysed by NAD+ diphosphatase: nudC (ACUVWM_19435); nucleoside triphosphate diphosphatase: mazG.
Nicotinate D-ribonucleotide <=> Nicotinate D-ribonucleoside. Nicotinate D-ribonucleotide + H2O <=> Nicotinate D-ribonucleoside + Orthophosphate (R03346, EC 3.1.3.5). Catalysed by 5'/3'-nucleotidase: surE.
dGDP <=> dGTP. dGTP + Pyruvate <=> dGDP + Phosphoenolpyruvate (R01858, EC 2.7.1.40). Catalysed by pyruvate kinase: pyk.
dCDP <=> dCMP. ATP + dCMP <=> ADP + dCDP (R01665, EC 2.7.4.25). Catalysed by CMP/dCMP kinase: cmk.
Links Enzyme N6-(lipoyl)lysine + 4-Methyl-2-oxopentanoate and [Dihydrolipoyllysine-residue (2-methylpropanoyl)transferase] S-(3-methylbutanoyl)dihydrolipoyllysine. 4-Methyl-2-oxopentanoate + Enzyme N6-(lipoyl)lysine <=> [Dihydrolipoyllysine-residue (2-methylpropanoyl)transferase] S-(3-methylbutanoyl)dihydrolipoyllysine + CO2 (R01702, EC 1.2.4.4). Catalysed by 2-oxoisovalerate dehydrogenase E1 component subunit alpha: pdhA.
L-Alanine <=> D-Alanine (R00401, EC 5.1.1.1). Catalysed by alanine racemase: alr (ACUVWM_02490).
Pyridoxal phosphate <=> Pyridoxamine phosphate. Pyridoxamine phosphate + H2O + Oxygen <=> Pyridoxal phosphate + Ammonia + Hydrogen peroxide (R00277, EC 1.4.3.5). Catalysed by pyridoxamine 5'-phosphate oxidase: pdxH.
dTTP <=> dTMP. dTTP + H2O <=> dTMP + Diphosphate (R11323, EC 3.6.1.9). Catalysed by nucleoside triphosphate diphosphatase: mazG.
Thymidine <=> dTMP. dTMP + H2O <=> Thymidine + Orthophosphate (R01569, EC 3.1.3.5). Catalysed by 5'/3'-nucleotidase: surE.
7,8-Diaminononanoate <=> 8-Amino-7-(carboxyamino)nonanoate. 7,8-Diaminononanoate + CO2 <=> 8-Amino-7-(carboxyamino)nonanoate (R12933, EC 6.3.3.3). Catalysed by dethiobiotin synthetase: bioD.
Biotin <=> Biotinyl-5'-AMP. ATP + Biotin <=> Diphosphate + Biotinyl-5'-AMP (R01074, EC 6.3.4.15). Catalysed by BirA family transcriptional regulator, biotin operon repressor / biotin---[acetyl-CoA-carboxylase] ligase: birA (ACUVWM_01350).
Biotinyl-5'-AMP <=> Holo-[carboxylase]. Biotinyl-5'-AMP + Apo-[carboxylase] <=> AMP + Holo-[carboxylase] (R05145, EC 6.3.4.15). Catalysed by BirA family transcriptional regulator, biotin operon repressor / biotin---[acetyl-CoA-carboxylase] ligase: birA.
Propanoate <=> Propanoyl-CoA. ATP + Propanoate + CoA <=> AMP + Diphosphate + Propanoyl-CoA (R00925, EC 6.2.1.1, 6.2.1.17). Catalysed by acetyl-CoA synthetase: acs; propionyl-CoA synthetase: prpE (ACUVWM_04170).
N-Carbamoylputrescine <=> Putrescine. N-Carbamoylputrescine + H2O <=> Putrescine + CO2 + Ammonia (R01152, EC 3.5.1.53). Catalysed by N-carbamoylputrescine amidase: ACUVWM_08750.
L-Glutamate 5-semialdehyde <=> L-Glutamate. L-Glutamate 5-semialdehyde + NAD+ + H2O <=> L-Glutamate + NADH + H+ (R00245, EC 1.2.1.88). Catalysed by RHH-type transcriptional regulator, proline utilization regulon repressor / proline dehydrogenase / delta 1-pyrroline-5-carboxylate dehydrogenase: putA.
3'-Phosphoadenylyl sulfate <=> Adenylyl sulfate. 3'-Phosphoadenylyl sulfate + H2O <=> Adenylyl sulfate + Orthophosphate (R00508, EC 3.1.3.7). Catalysed by 3'(2'), 5'-bisphosphate nucleotidase: cysQ (ACUVWM_15875).
sn-Glycerol 3-phosphate <=> Glycerol. ATP + Glycerol <=> ADP + sn-Glycerol 3-phosphate (R00847, EC 2.7.1.30). Catalysed by glycerol kinase: glpK (ACUVWM_18265).
sn-Glycerol 3-phosphate <=> Glycerone phosphate. sn-Glycerol 3-phosphate + FAD <=> Glycerone phosphate + FADH2 (R00848, EC 1.1.5.3). Catalysed by glycerol-3-phosphate dehydrogenase: glpD (ACUVWM_18260).
N-Acetyl-D-glucosamine 6-phosphate <=> D-Glucosamine 6-phosphate. N-Acetyl-D-glucosamine 6-phosphate + H2O <=> D-Glucosamine 6-phosphate + Acetate (R02059, EC 3.5.1.25). Catalysed by N-acetylglucosamine-6-phosphate deacetylase: nagA (ACUVWM_17765), nagA (ACUVWM_20155).
CDP-diacylglycerol <=> Phosphatidylglycerophosphate. CDP-diacylglycerol + sn-Glycerol 3-phosphate <=> CMP + Phosphatidylglycerophosphate (R01801, EC 2.7.8.5). Catalysed by CDP-diacylglycerol---glycerol-3-phosphate 3-phosphatidyltransferase: pgsA (ACUVWM_07505).
Cardiolipin <=> Phosphatidylglycerol. 2 Phosphatidylglycerol <=> Cardiolipin + Glycerol (R07390, EC 2.7.8.-). Catalysed by cardiolipin synthase A/B: cls (ACUVWM_00060), cls (ACUVWM_20780).
Glutathione <=> Cys-Gly. Glutathione + H2O <=> Cys-Gly + L-Glutamate (R00494, EC 3.4.19.13). Catalysed by gamma-glutamyltranspeptidase / glutathione hydrolase: ggt (ACUVWM_08235), ggt (ACUVWM_17265).
Glutathione <=> (5-L-Glutamyl)-L-amino acid. Glutathione + L-Amino acid <=> Cys-Gly + (5-L-Glutamyl)-L-amino acid (R01262, EC 2.3.2.2). Catalysed by gamma-glutamyltranspeptidase / glutathione hydrolase: ggt.
R-S-Glutathione <=> R-S-Cysteinylglycine. R-S-Glutathione + H2O <=> R-S-Cysteinylglycine + L-Glutamate (R03916, EC 2.3.2.2). Catalysed by gamma-glutamyltranspeptidase / glutathione hydrolase: ggt.
Glutathione disulfide <=> Glutathione. 2 Glutathione + NADP+ <=> Glutathione disulfide + NADPH + H+ (R00115, EC 1.8.1.7). Catalysed by glutathione reductase (NADPH): gorA (ACUVWM_14835).
L-Asparagine <=> L-Aspartate. ATP + L-Aspartate + L-Glutamine + H2O <=> AMP + Diphosphate + L-Asparagine + L-Glutamate (R00578, EC 6.3.5.4). Catalysed by asparagine synthase (glutamine-hydrolysing): asnB (ACUVWM_02635), asnB (ACUVWM_06890), asnB (ACUVWM_13595).
ITP <=> IMP. ITP + H2O <=> IMP + Diphosphate (R00720, EC 3.6.1.66, 3.6.1.8). Catalysed by nucleoside triphosphate diphosphatase: mazG.
ITP <=> IDP. ATP + IDP <=> ADP + ITP (R00722, EC 2.7.4.6). Catalysed by nucleoside-diphosphate kinase: ndk.
ADP-ribose <=> D-Ribose 5-phosphate. ADP-ribose + H2O <=> AMP + D-Ribose 5-phosphate (R01054, EC 3.6.1.-). Catalysed by ADP compounds hydrolase: nudE (ACUVWM_15880).
Deoxycytidine <=> dCMP. dCMP + H2O <=> Deoxycytidine + Orthophosphate (R01664, EC 3.1.3.5). Catalysed by 5'/3'-nucleotidase: surE.
Pyridoxal <=> Pyridoxamine. Pyridoxamine + H2O + Oxygen <=> Pyridoxal + Ammonia + Hydrogen peroxide (R01710, EC 1.4.3.5). Catalysed by pyridoxamine 5'-phosphate oxidase: pdxH.
Pyridoxal <=> Pyridoxine. Pyridoxine + Oxygen <=> Pyridoxal + Hydrogen peroxide (R01711, EC 1.4.3.5). Catalysed by pyridoxamine 5'-phosphate oxidase: pdxH.
(R)-S-Lactoylglutathione <=> (R)-Lactate. (R)-S-Lactoylglutathione + H2O <=> Glutathione + (R)-Lactate (R01736, EC 3.1.2.6). Catalysed by hydroxyacylglutathione hydrolase: gloB (ACUVWM_04765).
O-Acetyl-L-homoserine <=> L-Homoserine. Acetyl-CoA + L-Homoserine <=> CoA + O-Acetyl-L-homoserine (R01776, EC 2.3.1.31). Catalysed by homoserine O-acetyltransferase/O-succinyltransferase: metX.
Nicotinamide-beta-riboside <=> Nicotinamide D-ribonucleotide. Nicotinamide D-ribonucleotide + H2O <=> Nicotinamide-beta-riboside + Orthophosphate (R02323, EC 3.1.3.5). Catalysed by 5'/3'-nucleotidase: surE.
Nicotinamide D-ribonucleotide <=> NAD+. NAD+ + H2O <=> AMP + Nicotinamide D-ribonucleotide (R00103, EC 3.6.1.22, 3.6.1.9). Catalysed by NAD+ diphosphatase: nudC; nucleoside triphosphate diphosphatase: mazG.
Nicotinamide D-ribonucleotide <=> NAD+. ATP + Nicotinamide D-ribonucleotide <=> Diphosphate + NAD+ (R00137, EC 2.7.7.18). Catalysed by nicotinate-nucleotide adenylyltransferase: nadD.
Deoxyuridine <=> dUMP. dUMP + H2O <=> Deoxyuridine + Orthophosphate (R02102, EC 3.1.3.5). Catalysed by 5'/3'-nucleotidase: surE.
(R)-S-Lactoylglutathione <=> Methylglyoxal. (R)-S-Lactoylglutathione <=> Glutathione + Methylglyoxal (R02530, EC 4.4.1.5). Catalysed by lactoylglutathione lyase: gloA (ACUVWM_18115).
(3R)-3-Hydroxyacyl-[acyl-carrier protein] <=> trans-2,3-Dehydroacyl-[acyl-carrier protein]. (3R)-3-Hydroxyacyl-[acyl-carrier protein] <=> trans-2,3-Dehydroacyl-[acyl-carrier protein] + H2O (R10208, EC 4.2.1.59). Catalysed by 3-hydroxyacyl-[acyl-carrier protein] dehydratase / trans-2-decenoyl-[acyl-carrier protein] isomerase: fabA.
3'-AMP <=> Adenosine. 3'-AMP + H2O <=> Adenosine + Orthophosphate (R01562, EC 3.1.3.6). Catalysed by 5'/3'-nucleotidase: surE.
3'-UMP <=> Uridine. 3'-UMP + H2O <=> Uridine + Orthophosphate (R01877, EC 3.1.3.6). Catalysed by 5'/3'-nucleotidase: surE.
Carbamate <=> Carbamoyl phosphate. ATP + Carbamate <=> ADP + Carbamoyl phosphate (R01395, EC 6.3.5.5). Catalysed by carbamoyl-phosphate synthase large subunit: carB; carbamoyl-phosphate synthase small subunit: carA.
Hydrogen selenide <=> Selenophosphoric acid. ATP + Hydrogen selenide + H2O <=> AMP + Selenophosphoric acid + Orthophosphate (R03595, EC 2.7.9.3). Catalysed by selenide, water dikinase: selD (ACUVWM_16945).
Phylloquinone <=> Phylloquinol. Phylloquinone + NADH + H+ <=> Phylloquinol + NAD+ (R03816, EC 1.6.5.2). Catalysed by NAD(P)H dehydrogenase (quinone): wrbA.
3'-CMP <=> Cytidine. 3'-CMP + H2O <=> Cytidine + Orthophosphate (R02370, EC 3.1.3.6). Catalysed by 5'/3'-nucleotidase: surE.
Guanosine 3'-phosphate <=> Guanosine. Guanosine 3'-phosphate + H2O <=> Guanosine + Orthophosphate (R02148, EC 3.1.3.6). Catalysed by 5'/3'-nucleotidase: surE.
gamma-L-Glutamyl-L-2-aminobutyrate <=> Ophthalmate. ATP + gamma-L-Glutamyl-L-2-aminobutyrate + Glycine <=> ADP + Orthophosphate + Ophthalmate (R10994, EC 6.3.2.3). Catalysed by glutathione synthase: gshB.

[Other genes on the map]
cydX (ACUVWM_13960): cytochrome bd-I ubiquinol oxidase subunit X [K00424; EC 7.1.1.7]
atpE (ACUVWM_18220): F-type H+-transporting ATPase subunit c [K02110]
atpA (ACUVWM_18205): F-type H+/Na+-transporting ATPase subunit alpha [K02111; EC 7.1.2.2, 7.2.2.1]
atpD (ACUVWM_18195): F-type H+/Na+-transporting ATPase subunit beta [K02112; EC 7.1.2.2, 7.2.2.1]
atpG (ACUVWM_18200): F-type H+-transporting ATPase subunit gamma [K02115]
ctaD (ACUVWM_01830): cytochrome c oxidase subunit I [K02274; EC 7.1.1.9]
coxB (ACUVWM_01825): cytochrome c oxidase subunit II [K02275; EC 7.1.1.9]
mrcB (ACUVWM_15955): penicillin-binding protein 1B [K05365; EC 2.4.99.28, 3.4.16.4]
pbpC (ACUVWM_15595): penicillin-binding protein 1C [K05367; EC 2.4.99.28]
mrdA (ACUVWM_17920): penicillin-binding protein 2 [K05515; EC 3.4.16.4]

The pathway described above: Metabolic pathways - Stenotrophomonas muris
KEGG pathway smud01100

[Modules complete in this genome]
Histidine biosynthesis, PRPP => histidine (M00026)
De novo purine biosynthesis, PRPP + glutamine => IMP (M00048)
Adenine ribonucleotide biosynthesis, IMP => ADP,ATP (M00049)
NADH:quinone oxidoreductase, prokaryotes (M00144)
Citrate cycle, first carbon oxidation, oxaloacetate => 2-oxoglutarate (M00010)
Citrate cycle, second carbon oxidation, 2-oxoglutarate => oxaloacetate (M00011)
Glyoxylate cycle (M00012)
Pentose phosphate pathway, oxidative phase, glucose-6P => ribulose-5P (M00006)
Pentose phosphate pathway, non-oxidative phase, fructose-6P => ribose-5P (M00007)
Cytochrome c oxidase, prokaryotes (M00155)
F-type ATPase, prokaryotes and chloroplasts (M00157)
Pyruvate oxidation, pyruvate => acetyl-CoA (M00307)
Phosphatidylethanolamine (PE) biosynthesis, PA => PS => PE (M00093)
Proline degradation, proline => glutamate (M00970)
UDP-GlcNAc biosynthesis, prokaryotes, Fru-6P => UDP-GlcNAc (M00909)
UDP-MurNAc biosynthesis, Fru-6P => UDP-MurNAc (M00995)
PreQ1 biosynthesis, GTP => 7-Aminomethyl-7-deazaguanine (M00988)
Methylcitrate cycle (M00982)
